One subsystem of 1965603.0 (lanl/friendlyNets), a genome-scale metabolic model of Blautia sp. An249: 3 reactions and 3 genes.
The model file names no subsystems; reactions are grouped by the subsystem or pathway that their identifiers have in BiGG, VMH, KEGG or MetaCyc, so a group may be only a fragment of its pathway.

1. alanine racemase, EC 5.1.1.1
   L-Alanine <=> D-Alanine  (cytosol)
   Genes: WP_087224873.1

2. D-Alanine:2-oxoglutarate aminotransferase, EC 2.6.1.21
   D-Alanine + 2-Oxoglutarate <=> D-Glutamate + Pyruvate  (cytosol)
   Genes: WP_087224885.1

3. D-AlanineD-Alanine ligase (ADP-forming), EC 6.3.2.4
   ATP + 2 D-Alanine => ADP + Phosphate + H+ + Ala-Ala  (cytosol)
   Genes: WP_087224838.1

Subsystem: D-Alanine metabolism